Fatty Acid Degradation in Lactobacillus ultunensis
Subsystem of 227945.7 (emmamglass/ProbioticsAndWomensHealth), a genome-scale metabolic model of Lactobacillus ultunensis. It holds 3 reactions and 4 genes.
The model file names no subsystems; reactions are grouped by the subsystem or pathway that their identifiers have in BiGG, VMH, KEGG or MetaCyc, so a group may be only a fragment of its pathway.
Gene identifiers with a prefix, such as reh:H16_B1699, appear to be sequence matches in KEGG and can belong to other species.

1. primary_alcohol:NAD+ oxidoreductase, EC 1.1.1.1, 1.1.1.71
   1-Alcohol + NAD <-> RCHO + NADH + H+  (cytosol)
   Genes: reh:H16_B1699 or lay:LAB52_02255

2. Acetyl-Coa C-Acyltransferase, Putative / 3-Ketoacyl-Coa Thiolase, Putative, EC 2.3.1.9
   2 Acetyl-CoA <-> CoA + Acetoacetyl-CoA  (cytosol)
   Genes: lay:LAB52_03095

3. Probable Enoyl-Coa Hydratase/Isomerase, EC 4.2.1.-, 4.2.1.17, 4.2.1.55
   Crotonyl-CoA + H2O <-> (S)-3-Hydroxybutyryl-CoA  (cytosol)
   Genes: dex:HWD60_13890